One subsystem of AGORA2 Paenibacillus sp HGF7, a genome-scale metabolic model of Paenibacillus sp HGF7, version 2.01: 10 reactions and 14 genes.
Reactions are grouped by the subsystem they have in other AGORA2 strains.

- 5-amino-1-(5-phospho-D-ribosyl)imidazole + H2O → 4-Amino-5-hydroxymethyl-2-methylpyrimidine + glycolaldehyde + 0.5 O2 + phosphate in the cytoplasm. 4-amino-5-hydroxymethyl-2-methylpyrimidine synthetase, encoded by HMPREF9413_RS00825.
- 4-Amino-5-hydroxymethyl-2-methylpyrimidine + ATP → 4-Amino-2-methyl-5-phosphomethylpyrimidine + ADP + H+ in the cytoplasm. hydroxymethylpyrimidine kinase (ATP) (EC 2.7.1.49), encoded by HMPREF9413_RS04860.
- 4-Amino-2-methyl-5-phosphomethylpyrimidine + ATP → 2-Methyl-4-amino-5-hydroxymethylpyrimidine diphosphate + ADP in the cytoplasm. phosphomethylpyrimidine kinase (EC 2.7.4.7), encoded by HMPREF9413_RS04860.
- 2-Methyl-4-amino-5-hydroxymethylpyrimidine diphosphate + 4-Methyl-5-(2-phosphoethyl)-thiazole + H+ → Diphosphate + Thiamin monophosphate in the cytoplasm. thiamine-phosphate diphosphorylase (EC 2.5.1.3), encoded by HMPREF9413_RS04880 or HMPREF9413_RS04855.
- ATP + Thiamin monophosphate → ADP + Thiamine diphosphate in the cytoplasm. thiamine-phosphate kinase (EC 2.7.4.16), encoded by HMPREF9413_RS18885.
- 5-amino-1-(5-phospho-D-ribosyl)imidazole + H2O + NAD+ → 4-Amino-2-methyl-5-phosphomethylpyrimidine + 2 Formate + 3 H+ + NADH in the cytoplasm. 4-amino-2-methyl-5-phosphomethylpyrimidine synthetase, no gene assigned.
- Glycine + O2 → Hydrogen peroxide + Iminoglycine in the cytoplasm. Glycine oxidase (EC 1.4.3.19), encoded by HMPREF9413_RS04875.
- Glycine + H2O + O2 → glyoxylate + Hydrogen peroxide + Ammonium in the cytoplasm. Glycine oxidase (EC 1.4.3.19, 1.4.3.3), encoded by HMPREF9413_RS04875.
- ATP + L-cysteine + 1-deoxy-D-xylulose 5-phosphate + L-tyrosine → 4-Hydroxy-benzyl alcohol + 4-Methyl-5-(2-phosphoethyl)-thiazole + L-alanine + AMP + CO2 + H2O + H+ + Diphosphate in the cytoplasm. thiazole phosphate synthesis, encoded by unknown gene and HMPREF9413_RS04865 and (HMPREF9413_RS25315 or HMPREF9413_RS13060 or HMPREF9413_RS18775 or HMPREF9413_RS10595) and unknown gene and HMPREF9413_RS14950 and HMPREF9413_RS04870.
- ATP + Thiamin → AMP + H+ + Thiamine diphosphate in the cytoplasm. Thiamin Pyrophosphokinase (Ec 2.7.6.2), encoded by HMPREF9413_RS16295.

Subsystem: Thiamine metabolism